Lactobacillus farraginis DSM 18382 = JCM 14108 (Tjmoutinho/Lactobacillus): genome-scale metabolic model of Lentilactobacillus farraginis DSM 18382 = JCM 14108
File 1423743.5.xml in the GitHub repository Tjmoutinho/Lactobacillus.

The model has 1148 reactions, 1200 metabolites and 653 genes. Metabolites by compartment: cytosol 1102, extracellular 98.
The model file names no subsystems; reactions are grouped by the subsystem or pathway that their identifiers have in BiGG, VMH, KEGG or MetaCyc, so a group may be only a fragment of its pathway.

Subsystems (reactions, genes):
- Reactions with no subsystem: 290, 233
- Transport: 105, 107
- Exchange and demand reactions: 99, 0
- Purine metabolism: 48, 51
- Pyrimidine metabolism: 38, 38
- Arginine and proline metabolism: 25, 22
- Glycine, serine and threonine metabolism: 21, 32
- Glycolysis / Gluconeogenesis: 19, 29
- Fatty acid biosynthesis: 18, 4
- Porphyrin and chlorophyll metabolism: 18, 7
- Alanine, aspartate and glutamate metabolism: 17, 24
- Galactose metabolism: 17, 14
- Cysteine and methionine metabolism: 16, 18
- Pentose phosphate pathway: 16, 22
- Folate biosynthesis: 14, 9
- Histidine metabolism: 14, 15
- Phenylalanine, tyrosine and tryptophan biosynthesis: 14, 14
- Fatty acid elongation: 13, 2
- Pantothenate and CoA biosynthesis: 13, 11
- Amino sugar and nucleotide sugar metabolism: 12, 11
- One carbon pool by folate: 11, 7
- Pyruvate metabolism: 11, 20
- Pentose and glucuronate interconversions: 10, 17
- Terpenoid backbone biosynthesis: 10, 10
- Nicotinate and nicotinamide metabolism: 10, 12
- Glycerophospholipid metabolism: 9, 12
- Ubiquinone and other terpenoid-quinone biosynthesis: 9, 12
- Starch and sucrose metabolism: 8, 6
- Citrate cycle (TCA cycle): 8, 6
- Lysine biosynthesis: 8, 5
- Primary bile acid biosynthesis: 8, 3
- Riboflavin metabolism: 8, 8
- Glyoxylate and dicarboxylate metabolism: 8, 6
- Peptidoglycan biosynthesis: 7, 5
- Propanoate metabolism: 7, 10
- Vitamin B6 metabolism: 7, 7
- Thiamine metabolism: 7, 8
- Valine, leucine and isoleucine biosynthesis: 7, 6
- Naphthalene degradation: 7, 5
- Anthocyanin biosynthesis: 6, 1
- Glutathione metabolism: 5, 9
- Glycerolipid metabolism: 5, 11
- Fructose and mannose metabolism: 5, 7
- Valine, leucine and isoleucine degradation: 5, 4
- Ether lipid metabolism: 4, 2
- Phenylalanine metabolism: 4, 6
- beta-Alanine metabolism: 4, 4
- Streptomycin biosynthesis: 4, 5
- Atrazine degradation: 4, 3
- Geraniol degradation: 4, 2
- Retinol metabolism: 4, 5
- Tryptophan metabolism: 4, 3
- alpha-Linolenic acid metabolism: 3, 1
- Fatty Acid Degradation: 3, 6
- Lysine degradation: 3, 2
- Butanoate metabolism: 3, 4
- superpathway of chorismate metabolism: 3, 1
- Drug metabolism - cytochrome P450: 3, 4
- D-Glutamine and D-glutamate metabolism: 3, 3
- Benzoate degradation: 2, 2
- Limonene and pinene degradation: 2, 1
- Methane metabolism: 2, 3
- Ascorbate and aldarate metabolism: 2, 2
- Taurine and hypotaurine metabolism: 2, 3
- Inositol phosphate metabolism: 2, 1
- Steroid biosynthesis: 2, 1
- Sphingolipid metabolism: 2, 2
- Aminobenzoate degradation: 2, 2
- Arachidonic acid metabolism: 2, 1
- Polycyclic aromatic hydrocarbon degradation: 2, 1
- Chloroalkane and chloroalkene degradation: 2, 4
- Carbon fixation in photosynthetic organisms: 2, 4
- D-Alanine metabolism: 2, 2
- Carotenoid biosynthesis: 2, 2
- Zeatin biosynthesis: 2, 1
- Drug metabolism - other enzymes: 2, 2
- C5-Branched dibasic acid metabolism: 2, 2
- Tyrosine metabolism: 2, 6
- S-adenosyl-L-methionine cycle I: 1, 1
- homospermidine biosynthesis: 1, 2
- (aminomethyl)phosphonate degradation: 1, 1
- Tropane, piperidine and pyridine alkaloid biosynthesis: 1, 2
- Phosphonate and phosphinate metabolism: 1, 1
- pyruvate fermentation to opines: 1, 1
- L-proline biosynthesis II (from arginine): 1, 3
- poly(ribitol phosphate) wall teichoic acid biosynthesis I (B. subtilis): 1, 1
- fructan biosynthesis: 1, 2
- glycerol degradation I: 1, 1
- citrate lyase activation: 1, 1
- Clavulanic acid biosynthesis: 1, 2
- acetyl-CoA fermentation to butanoate II: 1, 1
- Synthesis and degradation of ketone bodies: 1, 1
- 1,3-propanediol biosynthesis (engineered): 1, 2
- Lipoic acid metabolism: 1, 6
- Flavone and flavonol biosynthesis: 1, 1
- rubber biosynthesis: 1, 1
- Nitrogen metabolism: 1, 1
- sophoraflavanone G biosynthesis: 1, 1
- heterolactic fermentation: 1, 2
- ATP biosynthesis: 1, 4
- Caprolactam degradation: 1, 1
- Lipopolysaccharide biosynthesis: 1, 1
- superpathway of methylglyoxal degradation: 1, 4
- aerobic respiration I (cytochrome c): 1, 1
- dibenzothiophene desulfurization: 1, 1
- Toluene degradation: 1, 1
- Cyanoamino acid metabolism: 1, 1
- ophiobolin F biosynthesis: 1, 1
- Metabolism of xenobiotics by cytochrome P450: 1, 4
- Glycosphingolipid biosynthesis - ganglio series: 1, 1
- L-methionine salvage from L-homocysteine: 1, 1
- L-lysine biosynthesis V: 1, 1
- Sesquiterpenoid and triterpenoid biosynthesis: 1, 1
- superpathway of cytosolic glycolysis (plants), pyruvate dehydrogenase and TCA cycle: 1, 1
- Styrene degradation: 1, 1
- sedoheptulose bisphosphate bypass: 1, 2
- pentose phosphate pathway (oxidative branch) I: 1, 1
- superpathway of pentose and pentitol degradation: 1, 1
- L-isoleucine degradation I: 1, 0
- superpathway of branched chain amino acid biosynthesis: 1, 0
- enterobacterial common antigen biosynthesis: 1, 0
- L-leucine degradation I: 1, 0

Biomass reaction GramPositiveBiomass auto biomass: 41.2914 ATP + 0.00793966 NAD + 0.00793966 NADP + 0.00793966 CoA + 0.00793966 FAD + 0.00793966 Pyridoxal phosphate + 0.00793966 S-Adenosyl-L-methionine + 0.261005 L-Glutamate + 0.00793966 Heme + 0.00793966 Mn2+ + 0.409331 Glycine + 0.00793966 Zn2+ + 0.267561 L-Alanine + 0.0424026 GTP + 0.323695 L-Lysine + 0.148326 L-Aspartate + 0.00793966 GSH + 0.00793966 Sulfate + 0.193398 L-Arginine + 0.0261242 CTP + 0.261005 L-Glutamine + 0.216753 L-Serine + 0.00793966 TPP + 0.00793966 Cu2+ + 0.113498 L-Methionine + 0.0282247 UTP + 0.00793966 Ca2+ + 0.0544956 L-Tryptophan + 0.176189 L-Phenylalanine + 41.257 H+ + 0.11104 L-Tyrosine + 0.056954 L-Cysteine + 0.00793966 Tetrahydrofolate + 0.00793966 Cl- + 0.34746 L-Leucine + 0.0155771 dATP + 0.00793966 Putrescine + 0.0819482 L-Histidine + 0.161028 L-Proline + 0.148326 L-Asparagine + 0.00793966 Co2+ + 0.307716 L-Valine + 0.186842 L-Threonine + 0.00793966 Calomide + 0.00793966 10-Formyltetrahydrofolate + 0.00793966 K+ + 0.00793966 Riboflavin + 0.0112985 dGTP + 0.00793966 Mg + 0.00793966 Spermidine + 0.270429 L-Isoleucine + 0.00793966 5-Methyltetrahydrofolate + 0.0112985 dCTP + 0.0155771 TTP + 0.00793966 Siroheme + 0.00180606 Bactoprenyl diphosphate + 0.00793966 Fe2+ + 0.00793966 fe3 + 0.00180606 tcam + 0.00793966 ACP + 0.00793966 2-Demethylmenaquinone 8 + 0.00793966 Menaquinone 8 + 0.00858713 phosphatidylethanolamine dioctadecanoyl + 0.00858713 Phosphatidylglycerol dioctadecanoyl + 0.00793966 Ubiquinone-8 + 0.00180606 Peptidoglycan polymer (n subunits) + 0.00180606 glycerol teichoic acid (n=45), linked, unsubstituted + 0.00180606 glycerol teichoic acid (n=45), linked, D-ala substituted + 0.00180606 glycerol teichoic acid (n=45), linked, glucose substituted + 0.00858713 Diisoheptadecanoylphosphatidylethanolamine + 0.00858713 Dianteisoheptadecanoylphosphatidylethanolamine + 0.00858713 Diisoheptadecanoylphosphatidylglycerol + 0.00858713 Dianteisoheptadecanoylphosphatidylglycerol + 0.00180606 Stearoyllipoteichoic acid (n=24), linked, unsubstituted + 0.00180606 Isoheptadecanoyllipoteichoic acid (n=24), linked, unsubstituted + 0.00180606 Anteisoheptadecanoyllipoteichoic acid (n=24), linked, unsubstituted + 0.00180606 Stearoyllipoteichoic acid (n=24), linked, glucose substituted + 0.00180606 Isoheptadecanoyllipoteichoic acid (n=24), linked, glucose substituted + 0.00180606 Anteisoheptadecanoyllipoteichoic acid (n=24), linked, glucose substituted + 0.00180606 Stearoyllipoteichoic acid (n=24), linked, N-acetyl-D-glucosamine + 0.00180606 Isoheptadecanoyllipoteichoic acid (n=24), linked, N-acetyl-D-glucosamine + 0.00180606 Anteisoheptadecanoyllipoteichoic acid (n=24), linked, N-acetyl-D-glucosamine + 0.00180606 Stearoyllipoteichoic acid (n=24), linked, D-alanine substituted + 0.00180606 Isoheptadecanoyllipoteichoic acid (n=24), linked, D-alanine substituted + 0.00180606 Anteisoheptadecanoyllipoteichoic acid (n=24), linked, D-alanine substituted + 0.00858713 Stearoylcardiolipin (B. subtilis) + 0.00858713 Isoheptadecanoylcardiolipin (B. subtilis) + 0.00858713 Anteisoheptadecanoylcardiolipin (B. subtilis) + Protein biosynthesis + DNA replication + RNA transcription => 45.354 H2O + 41.257 ADP + 41.2491 Phosphate + 0.184897 PPi + 0.00793966 Dimethylbenzimidazole + 0.00793966 Cobinamide + Biomass + 0.00793966 apo-ACP + 0.00722423 Peptidoglycan polymer (n-1 subunits)